methanol oxidation to formaldehyde IV in Brevundimonas naejangsanensis
Subsystem of Brevundimonas-naejangsanensis (paromita98/RECONSTRUCTION-OF-GENOME-SCALE-METABOLIC-MODEL), a genome-scale metabolic model of Brevundimonas naejangsanensis. It holds 3 reactions and 1 gene.

1. hydrogen-peroxide:hydrogen-peroxide oxidoreductase (rxn00006_c0), EC 1.11.1.6, 1.11.1.21
   2 H2O2 => 2 H2O + O2  (cytosol)
   Genes: NZ_CP032707_1_356645_358621
   KEGG R00009; MetaNetX MNXR96455

2. methanol:hydrogen-peroxide oxidoreductase (rxn00427_c0), EC 1.11.1.6, 1.11.1.21
   H2O2 + Methanol => 2 H2O + Formaldehyde  (cytosol)
   Genes: NZ_CP032707_1_356645_358621
   KEGG R00602; MetaNetX MNXR103159

3. Hydorogen-peroxide:hydrogen-peroxide oxidoreductase (rxn11962_c0), EC 1.11.1.6, 1.11.1.21
   4 O2 + 2 3-Hydroxyanthranilate => 2 H+ + 2 H2O2 + 2 O2- + Cinnavalininate  (cytosol)
   Genes: NZ_CP032707_1_356645_358621